iNX1344_original (zoey-rw/soil_microbe_GEMs): exogenous metabolism
Organism: an organism or community that the file does not name
4 reactions and 4 genes.

reaction | equation | compartment | EC | gene rule | PMID
Rnxatu0395 | M00001 + M01392 => M02911 | cytosol | - | Atu5139 | - Closed in the default model.
Rnxatu0396 | M00001 + M00006 + M02911 => M00079 + M00005 + M00229 | cytosol | - | Atu5074 | - Closed in the default model.
Rnxatu0398 | M00079 + M00005 + M07552 => M00006 + M02338 | cytosol | - | Unknown7 | - Closed in the default model.
Rnxatu0397: Alginate lyases | M01390 => M07552 | cytosol | - | Atu3025 | - Closed in the default model.

Genes: Atu5139, Atu5074, Atu3025, Unknown7